One subsystem of Path2Models BMID000000141904, a genome-scale metabolic model of Ketogulonicigenium vulgare (strain Y25): 29 reactions and 38 genes.
The model assigns no subsystems; reactions are grouped by the KEGG pathway of their KEGG reaction, so a group may be only a fragment of its pathway. Arrows are two-way because the pipeline did not curate directions.

1. GDP-L-fucose:NADP+ 4-oxidoreductase (3,5-epimerizing), EC 1.1.1.271
   H(+) + GDP-4-dehydro-6-deoxy-alpha-D-mannose(2-) + NADPH ⇌ GDP-beta-L-fucose(2-) + NADP(+)  (intracellular)
   Genes: EIO_1117

2. UDP-N-acetylmuramate:NADP+ oxidoreductase, EC 1.1.1.158
   H(+) + UDP-N-acetyl-3-O-(1-carboxylatovinyl)-alpha-D-glucosamine + NADPH ⇌ NADP(+) + UDP-N-acetyl-alpha-D-muramate  (intracellular)
   Genes: EIO_0376 or MetaCyc_GHQW_376_MONOMER

3. UDP-N-acetylmuramate:NADP+ oxidoreductase, EC 1.1.1.158
   H(+) + NADH(2-) + UDP-N-acetyl-3-O-(1-carboxylatovinyl)-alpha-D-glucosamine ⇌ UDP-N-acetyl-alpha-D-muramate + NAD(+)  (intracellular)
   Genes: EIO_0376

4. GDP-mannose 4,6-hydro-lyase (GDP-4-dehydro-6-deoxy-D-mannose-forming), EC 4.2.1.47
   H2O + GDP-4-dehydro-6-deoxy-alpha-D-mannose(2-) ⇌ GDP-alpha-D-mannose  (intracellular)
   Genes: EIO_1115

5. GTP:alpha-D-mannose-1-phosphate guanylyltransferase, EC 2.7.7.13
   H(+) + GTP + alpha-D-mannose 1-phosphate(2-) ⇌ diphosphate(3-) + GDP-alpha-D-mannose  (intracellular)
   Genes: EIO_0025 or MetaCyc_GHQW_25_MONOMER

6. GDP:D-mannose-1-phosphate guanylyltransferase, EC 2.7.7.22
   H(+) + GDP-alpha-D-mannose + phosphate ⇌ H(+) + GDP(2-) + alpha-D-mannose 1-phosphate(2-)  (intracellular)
   Genes: EIO_0025 or MetaCyc_GHQW_25_MONOMER

7. D-mannose 6-phosphate 1,6-phosphomutase, EC 5.4.2.8
   alpha-D-mannose 1-phosphate(2-) ⇌ D-mannopyranose 6-phosphate(2-)  (intracellular)
   Genes: EIO_0024 or MetaCyc_GHQW_24_MONOMER

8. Protein-N(pai)-phosphohistidine:sugar N(pai)-phosphotransferase, EC 2.7.1.69
   2 H(+) + D-mannopyranose 6-phosphate(2-) + Protein histidine ⇌ D-mannopyranose + Protein N(pi)-phospho-L-histidine  (intracellular)
   Genes: EIO_0217

9. ATP:D-mannose 6-phosphotransferase, EC 2.7.1.1, 2.7.1.7
   H(+) + D-mannopyranose 6-phosphate(2-) + ADP ⇌ D-mannopyranose + ATP  (intracellular)
   Genes: EIO_0217

10. D-mannose-6-phosphate aldose-ketose-isomerase, EC 5.3.1.8
   beta-D-fructofuranose 6-phosphate(2-) ⇌ D-mannopyranose 6-phosphate(2-)  (intracellular)
   Genes: EIO_0341 or MetaCyc_GHQW_341_MONOMER

11. UTP:alpha-D-glucose-1-phosphate uridylyltransferase, EC 2.7.7.9
   H(+) + diphosphate(3-) + UDP-D-glucose(2-) ⇌ H(+) + UTP (3-) + alpha-D-glucose 1-phosphate(2-)  (intracellular)
   Genes: EIO_2699 or MetaCyc_GHQW_2698_MONOMER

12. alpha-D-Glucose 1-phosphate 1,6-phosphomutase, EC 5.4.2.10, 5.4.2.2, 5.4.2.5, 5.4.2.6, 5.4.2.8
   alpha-D-glucose 6-phosphate(2-) ⇌ alpha-D-glucose 1-phosphate(2-)  (intracellular)
   Genes: EIO_1761 or MetaCyc_GHQW_1761_MONOMER

13. ATP:alpha-D-glucose-1-phosphate adenylyltransferase, EC 2.7.7.27
   H(+) + ATP + alpha-D-glucose 1-phosphate(2-) ⇌ diphosphate(3-) + ADP-D-glucose  (intracellular)
   Genes: EIO_1963 or MetaCyc_GHQW_1963_MONOMER

14. UTP:N-acetyl-alpha-D-glucosamine-1-phosphate uridylyltransferase, EC 2.7.7.23
   H(+) + diphosphate(3-) + UDP-N-acetyl-alpha-D-glucosamine(2-) ⇌ H(+) + UTP (3-) + N-acetyl-alpha-D-glucosamine 1-phosphate(2-)  (intracellular)
   Genes: EIO_2287 or MetaCyc_GHQW_2287_MONOMER

15. Acetyl-CoA:D-glucosamine-1-phosphate N-acetyltransferase, EC 2.3.1.157
   H(+) + CoA + N-acetyl-alpha-D-glucosamine 1-phosphate(2-) ⇌ acetyl-CoA(4-) + alpha-D-glucosamine 1-phosphate(1-)  (intracellular)
   Genes: EIO_2287 or MetaCyc_GHQW_2287_MONOMER

16. acetyl-CoA:D-glucosamine-6-phosphate N-acetyltransferase, EC 2.3.1.4
   H(+) + CoA + N-acetyl-D-glucosamine 6-phosphate ⇌ acetyl-CoA(4-) + 2-ammonio-2-deoxy-D-glucopyranose 6-phosphate(1-)  (intracellular)
   Genes: EIO_0621

17. L-glutamine:D-fructose-6-phosphate isomerase (deaminating), EC 2.6.1.16
   L-glutamine zwitterion + beta-D-fructofuranose 6-phosphate(2-) ⇌ 2-ammonio-2-deoxy-D-glucopyranose 6-phosphate(1-) + L-glutamate  (intracellular)
   Genes: EIO_0888 or EIO_1792 or MetaCyc_GHQW_1792_MONOMER

18. N-Acetyl-D-glucosamine-6-phosphate amidohydrolase, EC 3.5.1.25
   H2O + N-acetyl-D-glucosamine 6-phosphate ⇌ acetate + 2-ammonio-2-deoxy-D-glucopyranose 6-phosphate(1-)  (intracellular)
   Genes: EIO_0621 or MetaCyc_GHQW_621_MONOMER

19. D-glucosamine-6-phosphate aminohydrolase (ketol isomerizing), EC 3.5.99.6
   H2O + 2-ammonio-2-deoxy-D-glucopyranose 6-phosphate(1-) ⇌ NH4(+) + beta-D-fructofuranose 6-phosphate(2-)  (intracellular)
   Genes: EIO_0888 or EIO_1792

20. ATP:D-fructose 6-phosphotransferase, EC 2.7.1.1, 2.7.1.4
   H(+) + ADP + beta-D-fructofuranose 6-phosphate(2-) ⇌ beta-D-fructofuranose + ATP  (intracellular)
   Genes: EIO_2130

21. D-Glucosamine 1-phosphate 1,6-phosphomutase, EC 5.4.2.10, 5.4.2.2
   alpha-D-glucosamine 1-phosphate(1-) ⇌ 2-ammonio-2-deoxy-D-glucopyranose 6-phosphate(1-)  (intracellular)
   Genes: MetaCyc_GHQW_24_MONOMER

22. UDP-6-sulfo-6-deoxyglucose sulfohydrolase, EC 3.13.1.1
   H2O + UDP-alpha-D-6-sulfoquinovose ⇌ UDP-D-glucose(2-) + HSO(3)(-)  (intracellular)
   Genes: EIO_0713

23. UDP-glucose 4-epimerase, EC 5.1.3.2
   UDP-D-glucose(2-) ⇌ UDP-alpha-D-galactose  (intracellular)
   Genes: EIO_0886 or MetaCyc_GHQW_886_MONOMER

24. Phosphoenolpyruvate:UDP-N-acetyl-D-glucosamine 1-carboxyvinyl-transferase, EC 2.5.1.7
   UDP-N-acetyl-alpha-D-glucosamine(2-) + phosphoenolpyruvate ⇌ UDP-N-acetyl-3-O-(1-carboxylatovinyl)-alpha-D-glucosamine + phosphate  (intracellular)
   Genes: EIO_0587 or MetaCyc_GHQW_587_MONOMER

25. N-Acetyl-D-glucosamine 6-phosphate 2-epimerase, EC 5.1.3.9
   N-acetyl-D-glucosamine 6-phosphate ⇌ N-acetyl-D-mannosamine-6-phosphate  (intracellular)
   Genes: EIO_2483

26. N-acetylmuramate 6-phosphate hydro-lyase (N-acetyl-D-glucosamine 6-phosphate forming), EC 4.2.1.126
   (R)-lactate + N-acetyl-D-glucosamine 6-phosphate ⇌ N-acetyl-beta-muramate 6-phosphate + H2O  (intracellular)
   Genes: EIO_2481 or MetaCyc_GHQW_2481_MONOMER

27. chitobiose N-acetylglucosaminohydrolase, EC 3.2.1.52
   N,N'-diacetylchitobiose + H2O ⇌ 2 N-acetyl-D-glucosamine  (intracellular)
   Genes: EIO_0275 or EIO_0445 or EIO_2260 or MetaCyc_GHQW_275_MONOMER

28. ATP:alpha-D-glucose 6-phosphotransferase, EC 2.7.1.1, 2.7.1.2
   H(+) + alpha-D-glucose 6-phosphate(2-) + ADP ⇌ ATP + alpha-D-glucose  (intracellular)
   Genes: EIO_1719

29. Polyphosphate:D-glucose 6-phosphotransferase, EC 2.7.1.63
   an oligophosphate + alpha-D-glucose ⇌ an oligophosphate + alpha-D-glucose 6-phosphate(2-)  (intracellular)
   Genes: EIO_1719

Genes: EIO_1761, MetaCyc_GHQW_1761_MONOMER, EIO_1719, EIO_2699, MetaCyc_GHQW_2698_MONOMER, EIO_0217, EIO_2130, EIO_0341, MetaCyc_GHQW_341_MONOMER, EIO_0024, MetaCyc_GHQW_24_MONOMER, EIO_1117, EIO_1115, EIO_0025, MetaCyc_GHQW_25_MONOMER, EIO_0886, MetaCyc_GHQW_886_MONOMER, EIO_0888, EIO_1792, MetaCyc_GHQW_1792_MONOMER, EIO_1963, MetaCyc_GHQW_1963_MONOMER, EIO_2287, MetaCyc_GHQW_2287_MONOMER, EIO_0621, MetaCyc_GHQW_621_MONOMER, EIO_0713, EIO_0587, MetaCyc_GHQW_587_MONOMER, EIO_0376, MetaCyc_GHQW_376_MONOMER, EIO_2483, EIO_2481, MetaCyc_GHQW_2481_MONOMER, EIO_0275, EIO_0445, EIO_2260, MetaCyc_GHQW_275_MONOMER

Subsystem: Amino sugar and nucleotide sugar metabolism